One subsystem of model_3HP (SysBioChalmers/workshops), a genome-scale metabolic model of Saccharomyces cerevisiae S288C: 47 reactions and 36 genes.

- 4-(phosphonooxy)-L-threonine + H2O -> 4-hydroxy-L-threonine + phosphate in the cytoplasm. 4-hydroxy-L-threonine synthase (EC 4.2.3.1), encoded by THR4.
- glyoxylate + L-alanine -> L-glycine + pyruvate in the cytoplasm. alanine glyoxylate aminotransferase (EC 2.6.1.44), encoded by AGX1.
- L-serine + THF <-> 5,10-methylenetetrahydrofolate + H2O + L-glycine in the cytoplasm. glycine hydroxymethyltransferase (EC 2.1.2.1), encoded by SHM2.
- ATP + L-aspartate -> 4-phospho-L-aspartate + ADP in the cytoplasm. aspartate kinase (EC 2.7.2.4), encoded by HOM3.
- 4-phospho-L-aspartate + H+ + NADPH -> L-aspartate 4-semialdehyde + NADP(+) + phosphate in the cytoplasm. aspartate-semialdehyde dehydrogenase (EC 1.2.1.11), encoded by HOM2.
- H+ + L-aspartate 4-semialdehyde + NADH -> L-homoserine + NAD in the cytoplasm. homoserine dehydrogenase (NADH) (EC 1.1.1.3), encoded by HOM6.
- ATP + L-homoserine -> ADP + H+ + O-phospho-L-homoserine in the cytoplasm. homoserine kinase (EC 2.7.1.39), encoded by THR1.
- H2O + O-phospho-L-homoserine -> L-threonine + phosphate in the cytoplasm. threonine synthase (EC 4.2.3.1), encoded by THR4.
- L-threonine -> 2-oxobutanoate + ammonium in the cytoplasm. L-threonine deaminase (EC 4.3.1.17, 4.3.1.19), encoded by CHA1.
- L-threonine -> acetaldehyde + L-glycine in the cytoplasm. threonine aldolase (EC 4.1.2.48), encoded by GLY1.
- H+ + L-aspartate 4-semialdehyde + NADPH -> L-homoserine + NADP(+) in the cytoplasm. homoserine dehydrogenase (NADP) (EC 1.1.1.3), encoded by HOM6.
- L-allothreonine + NADP(+) <-> H+ + L-2-amino-3-oxobutanoate + NADPH in the cytoplasm. L-allo-threonine dehydrogenase (EC 1.1.1.381), encoded by ORA1.
- L-serine + NADP(+) -> H+ + L-alpha-formylglycine + NADPH in the cytoplasm. L-serine dehydrogenase (EC 1.1.1.381), encoded by ORA1.
- 1,3-bisphospho-D-glycerate <-> 2,3-bisphospho-D-glyceric acid + H+ in the cytoplasm. diphosphoglyceromutase (EC 5.4.2.11), encoded by GPM1.
- L-serine + THF <-> 5,10-methylenetetrahydrofolate + H2O + L-glycine in the mitochondrion. glycine hydroxymethyltransferase (EC 2.1.2.1), encoded by SHM1.
- H+ + L-glycine + succinyl-CoA -> 5-aminolevulinate + carbon dioxide + coenzyme A in the mitochondrion. 5-aminolevulinate synthase (EC 2.3.1.37), encoded by HEM1.
- L-glycine + NAD + THF -> 5,10-methylenetetrahydrofolate + ammonium + carbon dioxide + NADH in the mitochondrion. glycine cleavage system (EC 1.4.4.2, 1.8.1.4, 2.1.2.10), encoded by GCV3 and GCV1 and LPD1 and GCV2.
- H+ + L-glycine + lipoamide -> carbon dioxide + S(8)-aminomethyldihydrolipoamide in the mitochondrion. glycine-cleavage complex (lipoamide) (EC 1.4.4.2, 1.8.1.4, 2.1.2.10), encoded by GCV3 and GCV1 and LPD1 and GCV2.
- S(8)-aminomethyldihydrolipoamide + THF -> 5,10-methylenetetrahydrofolate + ammonium + dihydrolipoamide in the mitochondrion. glycine-cleavage system (lipoamide) (EC 1.4.4.2, 1.8.1.4, 2.1.2.10), encoded by GCV3 and GCV1 and LPD1 and GCV2.
- dihydrolipoamide + NAD -> H+ + lipoamide + NADH in the mitochondrion. glycine-cleavage complex (lipoamide) (EC 1.2.4.2, 1.4.4.2, 1.8.1.4, 2.1.2.10, 2.3.1.61), encoded by (GCV3 and GCV1 and LPD1 and GCV2) or (KGD2 and LPD1 and KGD1).
- 2-oxoglutarate + H+ + lipoamide -> carbon dioxide + S(8)-succinyldihydrolipoamide in the mitochondrion. oxoglutarate dehydrogenase (lipoamide) (EC 1.2.4.2, 1.8.1.4, 2.3.1.61), encoded by KGD2 and LPD1 and KGD1.
- coenzyme A + S(8)-succinyldihydrolipoamide -> dihydrolipoamide + succinyl-CoA in the mitochondrion. oxoglutarate dehydrogenase (dihydrolipoamide S-succinyltransferase) (EC 1.2.4.2, 1.8.1.4, 2.3.1.61), encoded by KGD2 and LPD1 and KGD1.
- H+ + L-glycine + lipoylprotein -> carbon dioxide + S(8)-aminomethyldihydrolipoylprotein in the mitochondrion. glycine-cleavage complex (lipoylprotein) (EC 1.4.4.2, 1.8.1.4, 2.1.2.10), encoded by GCV3 and GCV1 and LPD1 and GCV2.
- S(8)-aminomethyldihydrolipoylprotein + THF -> 5,10-methylenetetrahydrofolate + ammonium + dihydrolipoylprotein in the mitochondrion. glycine-cleavage complex (lipoylprotein) (EC 1.4.4.2, 1.8.1.4, 2.1.2.10), encoded by GCV3 and GCV1 and LPD1 and GCV2.
- dihydrolipoylprotein + NAD -> H+ + lipoylprotein + NADH in the mitochondrion. glycine-cleavage complex (lipoylprotein) (EC 1.4.4.2, 1.8.1.4, 2.1.2.10), encoded by GCV3 and GCV1 and LPD1 and GCV2.
- L-allothreonine -> acetaldehyde + L-glycine in the cytoplasm. L-allo-threonine aldolase (EC 4.1.2.48), encoded by GLY1.
- L-threonine -> 2-oxobutanoate + ammonium in the mitochondrion. L-threonine deaminase (EC 4.3.1.19), encoded by ILV1.
- 3-phosphonato-D-glycerate(3-) + NAD -> 3-phospho-hydroxypyruvate + H+ + NADH in the cytoplasm. phosphoglycerate dehydrogenase (EC 1.1.1.399, 1.1.1.95), encoded by SER3 or SER33.
- 3-phospho-hydroxypyruvate + L-glutamate -> 2-oxoglutarate + 3-phospho-serine in the cytoplasm. phosphoserine transaminase (EC 2.6.1.52), encoded by SER1.
- 3-phospho-serine + H2O -> L-serine + phosphate in the cytoplasm. phosphoserine phosphatase (L-serine) (EC 3.1.3.3), encoded by SER2.
- L-homocysteine + L-serine -> H2O + L-cystathionine in the cytoplasm. cystathionine beta-synthase (EC 4.2.1.22), encoded by CYS4.
- H2O + L-cystathionine -> 2-oxobutanoate + ammonium + L-cysteine in the cytoplasm. cystathionine g-lyase (EC 4.4.1.1), encoded by CYS3.
- L-cysteine + O-succinyl-L-homoserine <-> H+ + L-cystathionine + succinate in the cytoplasm. O-succinylhomoserine lyase (L-cysteine) (EC 4.4.1.1), encoded by HSU1 or YML082W or CYS3.
- L-serine -> ammonium + pyruvate in the cytoplasm. L-serine deaminase (EC 4.3.1.17, 4.3.1.19), encoded by CHA1.
- 1-C-(indol-3-yl)glycerol 3-phosphate + L-serine -> glyceraldehyde 3-phosphate + H2O + L-tryptophan in the cytoplasm. tryptophan synthase (indoleglycerol phosphate) (EC 4.2.1.20), encoded by TRP5.
- 3-phosphonato-D-glycerate(3-) <-> 2-phospho-D-glyceric acid in the cytoplasm. phosphoglycerate mutase (EC 5.4.2.11), encoded by YOR283W or GPM1.
- coenzyme A + NAD + pyruvate -> acetyl-CoA + carbon dioxide + NADH in the mitochondrion. pyruvate dehydrogenase (EC 1.2.4.1, 1.8.1.4, 2.3.1.12), encoded by PDB1 and PDA1 and LPD1 and PDX1 and LAT1.
- 5,10-methenyl-THF + H2O -> 5-formyltetrahydrofolic acid + H+ in the mitochondrion. tetrahydrofolate aminomethyltransferase (EC 1.4.4.2, 1.8.1.4, 2.1.2.10), encoded by GCV3 and GCV1 and LPD1 and GCV2.
- sedoheptulose 1,7-bisphosphate -> phosphate + sedoheptulose 7-phosphate in the cytoplasm. sedoheptulose bisphosphatase (EC 3.1.3.37), encoded by SHB17.
- CDP-diacylglycerol (1-16:0, 2-16:1) + L-serine -> H+ + CMP + phosphatidyl-L-serine (1-16:0, 2-16:1) in the endoplasmic reticulum membrane. PS synthase (1-16:0, 2-16:1), ER membrane (EC 2.7.8.8), encoded by CHO1.
- CDP-diacylglycerol (1-16:1, 2-16:1) + L-serine -> H+ + CMP + phosphatidyl-L-serine (1-16:1, 2-16:1) in the endoplasmic reticulum membrane. PS synthase (1-16:1, 2-16:1), ER membrane (EC 2.7.8.8), encoded by CHO1.
- CDP-diacylglycerol (1-18:0, 2-16:1) + L-serine -> H+ + CMP + phosphatidyl-L-serine (1-18:0, 2-16:1) in the endoplasmic reticulum membrane. PS synthase (1-18:0, 2-16:1), ER membrane (EC 2.7.8.8), encoded by CHO1.
- CDP-diacylglycerol (1-18:1, 2-16:1) + L-serine -> H+ + CMP + phosphatidyl-L-serine (1-18:1, 2-16:1) in the endoplasmic reticulum membrane. PS synthase (1-18:1, 2-16:1), ER membrane (EC 2.7.8.8), encoded by CHO1.
- CDP-diacylglycerol (1-16:0, 2-18:1) + L-serine -> H+ + CMP + phosphatidyl-L-serine (1-16:0, 2-18:1) in the endoplasmic reticulum membrane. PS synthase (1-16:0, 2-18:1), ER membrane (EC 2.7.8.8), encoded by CHO1.
- CDP-diacylglycerol (1-16:1, 2-18:1) + L-serine -> H+ + CMP + phosphatidyl-L-serine (1-16:1, 2-18:1) in the endoplasmic reticulum membrane. PS synthase (1-16:1, 2-18:1), ER membrane (EC 2.7.8.8), encoded by CHO1.
- CDP-diacylglycerol (1-18:0, 2-18:1) + L-serine -> H+ + CMP + phosphatidyl-L-serine (1-18:0, 2-18:1) in the endoplasmic reticulum membrane. PS synthase (1-18:0, 2-18:1), ER membrane (EC 2.7.8.8), encoded by CHO1.
- CDP-diacylglycerol (1-18:1, 2-18:1) + L-serine -> H+ + CMP + phosphatidyl-L-serine (1-18:1, 2-18:1) in the endoplasmic reticulum membrane. PS synthase (1-18:1, 2-18:1), ER membrane (EC 2.7.8.8), encoded by CHO1.

Genes: THR4, HEM1, AGX1, HOM3, HOM2, CYS4, CYS3, GPM1, GCV3, GCV1, LPD1, GCV2, SHM2, SHM1, KGD2, KGD1, HOM6, THR1, GLY1, ORA1, CHA1, ILV1, HSU1, YML082W, SER3, SER33, YOR283W, SER2, SER1, PDB1, PDA1, PDX1, LAT1, TRP5, SHB17, CHO1

Subsystem: Glycine, serine and threonine metabolism